Alanine and Aspartate Metabolism in an organism or community that the file does not name
Subsystem of SRR9220350.asm1 (Gibbons-Lab/2021_microbiome_course_data), a genome-scale metabolic model of an organism or community that the file does not name. It holds 10 reactions and 19 genes.
The model file names no subsystems; reactions are grouped by the subsystem or pathway that their identifiers have in BiGG, VMH, KEGG or MetaCyc, so a group may be only a fragment of its pathway.

- L-Alanine <=> D-Alanine in the cytosol. Alanine racemase (EC 5.1.1.1), encoded by k141_13_73 or k141_143_100 or k141_168_46.
- D-Alanine + FAD + H2O => FADH2 + Ammonium + Pyruvate in the cytosol. D-Amino acid dehydrogenase (EC 1.4.99.1), encoded by k141_13_74.
- 2-Oxoglutarate + L-Alanine <=> L-Glutamate + Pyruvate in the cytosol. L-alanine transaminase (EC 2.6.1.2), encoded by k141_190_20 or k141_51_21 or k141_51_93.
- 2-Oxoglutarate + L-Aspartate <=> L-Glutamate + Oxaloacetate in the cytosol. Aspartate transaminase (EC 2.6.1.1), encoded by k141_15_20 or k141_168_47 or k141_190_20 or k141_42_45 or k141_51_21 or k141_51_93 or k141_85_8.
- L-Asparagine + H2O => L-Aspartate + Ammonium in the periplasm. L-asparaginase (EC 3.5.1.1, 3.5.1.38, 3.5.5.4), encoded by k141_111_11 or k141_130_96.
- L-Asparagine + H2O => L-Aspartate + Ammonium in the cytosol. L-asparaginase (EC 3.5.1.1, 3.5.1.38, 3.5.5.4), encoded by k141_100_24 or k141_111_11 or k141_130_96 or k141_34_43.
- L-Aspartate + ATP + L-Glutamine + H2O => AMP + L-Asparagine + L-Glutamate + H+ + Diphosphate in the cytosol. Asparagine synthase (glutamine-hydrolysing) (EC 6.3.5.4), encoded by k141_190_83 or k141_34_43.
- L-Aspartate + ATP + Ammonium => AMP + L-Asparagine + H+ + Diphosphate in the cytosol. Asparagine synthetase (EC 6.3.1.1, 6.3.5.4), encoded by k141_111_11 or k141_190_83 or k141_43_3.
- L-Aspartate + H2O + O2 => Hydrogen peroxide + Ammonium + Oxaloacetate in the cytosol. L-aspartate oxidase (EC 1.4.3.16, 1.4.3.2), encoded by k141_146_95.
- L-Aspartate => Fumarate + Ammonium in the cytosol. L-aspartase (EC 4.3.1.1), encoded by k141_220_5.

Genes: k141_13_73, k141_143_100, k141_168_46, k141_190_20, k141_51_21, k141_51_93, k141_100_24, k141_111_11, k141_130_96, k141_34_43, k141_190_83, k141_43_3, k141_146_95, k141_220_5, k141_15_20, k141_168_47, k141_42_45, k141_85_8, k141_13_74